Chlorocyclohexane and chlorobenzene degradation in Pseudomonas aeruginosa
Subsystem of Pseudomonas_aeruginosa_S86968_SEED_model (liaochen1988/Source_code_for_Pseudomonas_Metabolomics_Paper), a genome-scale metabolic model of Pseudomonas aeruginosa. It holds 6 reactions and 5 genes.
The model file names no subsystems; reactions are grouped by the subsystem or pathway that their identifiers have in BiGG, VMH, KEGG or MetaCyc, so a group may be only a fragment of its pathway.

1. catechol:oxygen 1,2-oxidoreductase (rxn04648_c0), EC 1.13.11.1
   O2 + 3,4,6-Trichlorocatechol ⇌ 2 H+ + 2,3,5-Trichloro-cis,cis-muconate  (cytosol_0)
   Genes: fig|287.6631.peg.2824

2. cis 2 Chloro 4 carboxymethylenebut 2 en 1 4 olide cis trans isomerase (rxn03142_c0), EC 5.2.1.10
   cis-2-Chlorodienelactone ⇌ trans-2-Chlorodienelactone  (cytosol_0)
   Genes: fig|287.6631.peg.2860 or fig|287.6631.peg.3341

3. 2,4-dichlorophenol,NADPH:oxygen oxidoreductase(6-hydroxylating) (rxn02807_c0), EC 1.14.13.20
   NADPH + O2 + H+ + 2,4-Dichlorophenol ⇌ H2O + NADP + 3,5-Dichlorocatechol  (cytosol_0)
   Genes: fig|287.6631.peg.3241 or fig|287.6631.peg.3894

4. 4 chlorophenol NADPH oxygen oxidoreductase 6 hydroxylating (rxn03741_c0), EC 1.14.13.-, 1.14.13.20, 1.14.13.7
   NADPH + O2 + H+ + p-Chlorophenol ⇌ H2O + NADP + 4-Chlorocatechol  (cytosol_0)
   Genes: fig|287.6631.peg.3241 or fig|287.6631.peg.3894

5. rxn02969 (rxn02969_c0), EC 1.13.11.1
   O2 + 4-Chlorocatechol ⇌ 2 H+ + 3-Chloro-cis,cis-muconate  (cytosol_0)
   Genes: fig|287.6631.peg.2824

6. catechol:oxygen 1,2-oxidoreductase (rxn04654_c0), EC 1.13.11.1
   O2 + 3-Chlorocatechol ⇌ 2 H+ + 2-Chloro-cis,cis-muconate  (cytosol_0)
   Genes: fig|287.6631.peg.2824